One subsystem of GCA_013393365.1 (dienerlab/2026_strain_course), a genome-scale metabolic model of an organism or community that the file does not name: 3 reactions and 1 gene.

reaction | equation | compartment | EC | gene rule | PMID
1-Deoxy-D-xylulose-5-phosphate pyruvate-lyase (carboxylating) | H+ + Pyruvate + Glyceraldehyde3-phosphate → CO2 + 1-deoxy-D-xylulose5-phosphate | cytosol | 2.2.1.7 | - | -
RXN-9787 | L-Cysteine + a [ThiI sulfur-carrier protein]-L-cysteine → L-Alanine + a ThiI persulfide | cytosol | 2.8.1.7 | AP022321_1_797 | -
RXN-9788 | 2 Reducedferredoxin + a ThiI persulfide + Adenylated-ThiS-Proteins → AMP + 2 Oxidizedferredoxin + a [ThiI sulfur-carrier protein]-L-cysteine + C-terminal Gly-NH-CH(2)-C(O)SH residue | cytosol | 2.8.1.7 | AP022321_1_797 | -

Subsystem: thiazole component of thiamine diphosphate biosynthesis I